Inositol catabolism in Staphylococcus aureus RF122
Subsystem of Staphylococcus aureus RF122 SEED model (ModelSEED/ProjectNotebooks), a genome-scale metabolic model of Staphylococcus aureus RF122. It holds 3 reactions and 1 gene.

1. 1D-myo-Inositol 3-phosphate phosphahydrolase, EC 3.1.3.25
   H2O + Inositol 3-phosphate → Phosphate + H+ + L-Inositol  (cytosol)
   Genes: peg.1136

2. myo-Inositol 1-phosphate phosphahydrolase, EC 3.1.3.25
   H2O + Inositol 1-phosphate → Phosphate + H+ + L-Inositol  (cytosol)
   Genes: peg.1136

3. myo-Inositol 4-phosphate phosphahydrolase, EC 3.1.3.25
   H2O + Inositol 4-phosphate → Phosphate + H+ + L-Inositol  (cytosol)
   Genes: peg.1136